iteration2_140601_ijo1366_netrxn_irreversible (dmccloskey/SBaaS): Membrane Lipid Metabolism
Organism: Escherichia coli str. K-12 substr. MG1655
3 reactions and 7 genes.

reaction | equation | compartment | EC | gene rule | PMID
acetyl-CoA carboxylase | Acetyl-CoA + Bicarbonate + ATP => ADP + H+ + Malonyl-CoA + Phosphate | cytoplasm | 6.4.1.2 | accA [b0185] and accD [b2316] and accB [b3255] and accC [b3256] | -
Malonyl-CoA-ACP transacylase | acyl carrier protein + Malonyl-CoA => Malonyl-[acyl-carrier protein] + CoA | cytoplasm | 2.3.1.-, 2.3.1.0, 2.3.1.39 | acpP [b1094] and fabD [b1092] | -
beta-ketoacyl-ACP synthase (2) | Acetyl-CoA + H+ + Malonyl-[acyl-carrier protein] => CoA + Acetoacetyl-ACP + CO2 | cytoplasm | 2.3.1.180 | fabH [b1091] | -

Genes: accA, accD, accB, accC, fabH, acpP, fabD